Carbon fixation in photosynthetic organisms - Dehalococcoides mccartyi CG5
KEGG pathway dmz00710
Organism: Dehalococcoides mccartyi CG5 (Prokaryotes > Bacteria > Chloroflexota > Dehalococcoides)
Genes are placed on KEGG's reference pathway by orthology. The organism may not use every step.
Class: Metabolism > Energy metabolism

## Reductive pentose phosphate cycle (Calvin cycle) (module M00165, partly present)
1) CO2 + D-Ribulose 1,5-bisphosphate => 3-Phospho-D-glycerate. Reaction R00024. No gene is listed for this step.
2) 3-Phospho-D-glycerate => 3-Phospho-D-glyceroyl phosphate. ATP + 3-Phospho-D-glycerate <=> ADP + 3-Phospho-D-glyceroyl phosphate (R01512, EC 2.7.2.3). Catalysed by phosphoglycerate kinase: pgk (X794_02945).
3) 3-Phospho-D-glyceroyl phosphate => D-Glyceraldehyde 3-phosphate. D-Glyceraldehyde 3-phosphate + Orthophosphate + NAD+ <=> 3-Phospho-D-glyceroyl phosphate + NADH + H+ (R01061, EC 1.2.1.12). Catalysed by glyceraldehyde 3-phosphate dehydrogenase (phosphorylating): gapA (X794_02360).
4) D-Glyceraldehyde 3-phosphate <=> Glycerone phosphate (R01015, EC 5.3.1.1). Catalysed by triosephosphate isomerase (TIM): tpiA (X794_02935).
5) D-Glyceraldehyde 3-phosphate + Glycerone phosphate => D-Fructose 1,6-bisphosphate. Reaction R01068. No gene is listed for this step.
6) D-Fructose 1,6-bisphosphate => D-Fructose 6-phosphate. Reaction R00762. No gene is listed for this step.
7) D-Fructose 6-phosphate + D-Glyceraldehyde 3-phosphate <=> D-Erythrose 4-phosphate + D-Xylulose 5-phosphate (R01067, EC 2.2.1.1). Catalysed by transketolase: X794_02615.
8) D-Erythrose 4-phosphate + Glycerone phosphate => Sedoheptulose 1,7-bisphosphate. Reaction R01829. No gene is listed for this step.
9) From the product of step 7: D-Erythrose 4-phosphate + D-Fructose 6-phosphate => Sedoheptulose 7-phosphate + D-Glyceraldehyde 3-phosphate. Sedoheptulose 7-phosphate + D-Glyceraldehyde 3-phosphate <=> D-Erythrose 4-phosphate + D-Fructose 6-phosphate (R08575, EC 2.2.1.2). Catalysed by transaldolase: X794_06035.
10) From the product of step 8: Sedoheptulose 1,7-bisphosphate => Sedoheptulose 7-phosphate. Reaction R01845. No gene is listed for this step.
11) Sedoheptulose 7-phosphate + D-Glyceraldehyde 3-phosphate <=> D-Ribose 5-phosphate + D-Xylulose 5-phosphate (R01641, EC 2.2.1.1). Catalysed by transketolase: X794_02615.
12) D-Ribose 5-phosphate <=> D-Ribulose 5-phosphate (R01056, EC 5.3.1.6). Catalysed by ribose 5-phosphate isomerase B: X794_02610.
13) From the product of step 11: D-Xylulose 5-phosphate => D-Ribulose 5-phosphate. D-Ribulose 5-phosphate <=> D-Xylulose 5-phosphate (R01529, EC 5.1.3.1). Catalysed by ribulose-phosphate 3-epimerase: X794_02605.
14) D-Ribulose 5-phosphate => D-Ribulose 1,5-bisphosphate. Reaction R01523. No gene is listed for this step.

## Further reactions
* Oxaloacetate => (S)-Malate. (S)-Malate + NAD+ <=> Oxaloacetate + NADH + H+ (R00342, EC 1.1.1.37). Catalysed by malate dehydrogenase: X794_01680.
